AGORA2 Escherichia coli MS 185 1: Butanoate metabolism
Organism: Escherichia coli MS 185 1
11 reactions and 13 genes.

reaction | equation | compartment | EC | gene rule | PMID
2HYDOGDH: 2-hydroxyglutarate dehydrogenase | 2-Oxoglutarate + H+ + NADH <-> 2-hydroxyglutarate + NAD+ | cytosol | 1.1.99.2 | WP_001305290.1 | -
ACACCTr: Acetyl-CoA:acetoacetyl-CoA transferase, reversible | Acetoacetyl-CoA + Acetate <-> Acetoacetate + Acetyl-CoA | cytosol | 2.8.3.8 | (HMPREF9549_RS18065 or HMPREF9549_RS09805 or HMPREF9549_RS01825) and (HMPREF9549_RS01825 or HMPREF9549_RS18065 or HMPREF9549_RS09800) | -
BDH: (R)-3-Hydroxybutanoate:NAD+ oxidoreductase | (R)-3-hydroxybutyrate + NAD+ <-> Acetoacetate + H+ + NADH | cytosol | 1.1.1.30 | HMPREF9549_RS07600 | -
BUTCTr: Acetyl-CoA:butyrate-CoA transferase, reversible | Acetate + Butanoyl-CoA <-> Acetyl-CoA + Butyrate | cytosol | 2.8.3.8 | (HMPREF9549_RS01825 or HMPREF9549_RS09805 or HMPREF9549_RS18065) and (HMPREF9549_RS09800 or HMPREF9549_RS18065 or HMPREF9549_RS01825) | -
GLUTCOADH2: glutaryl-CoA dehydrogenase | FAD + glutaryl-CoA(5-) + H+ -> crotonoyl-CoA(4-) + CO2 + FADH2 | cytosol | 1.3.8.6 | - | -
ACOAD1: acyl-CoA dehydrogenase (butanoyl-CoA) | crotonoyl-CoA(4-) + H+ + NADH <-> Butanoyl-CoA + NAD+ | cytosol | 1.3.8.1 | HMPREF9549_RS22510 | -
MALDDH: malate decarboxylating oxidoreductase (decarboxylating) | D-Malate + NAD+ -> CO2 + NADH + Pyruvate | cytosol | 1.1.1.83 | HMPREF9549_RS0124275 and HMPREF9549_RS0124275 | -
PHPB2i: acetoacetyl-CoA reductase reversible | Acetoacetyl-CoA + H+ + NADPH -> (S)-3-hydroxybutanoyl-CoA(4-) + NADP+ | cytosol | - | WP_000982270.1 or WP_000982270.1 | -
3HBCOAE: (S)-3-Hydroxybutanoyl-coa[c] 3-epimerase | (S)-3-hydroxybutanoyl-CoA(4-) <-> (R)-3-hydroxybutanoyl-CoA(4-) | cytosol | 5.1.2.3 | (HMPREF9549_RS09235 or HMPREF9549_RS17100) or (HMPREF9549_RS09235 or HMPREF9549_RS17100) | -
SSALxr: succinate-semialdehyde dehydrogenase (NAD), reversible | H2O + NAD+ + Succinic semialdehyde <-> 2 H+ + NADH + Succinate | cytosol | 1.2.1.16, 1.2.1.24 | HMPREF9549_RS04870 | -
SSALyr: succinate-semialdehyde dehydrogenase (NADP), reversible | H2O + NADP+ + Succinic semialdehyde <-> 2 H+ + NADPH + Succinate | cytosol | 1.2.1.16 | HMPREF9549_RS03705 | -